# De Novo Triacylglycerol Biosynthesis TG(i-21:0/16:0/i-16:0) (SMP0040875, PW041779)

Organism: Homo sapiens
Category: Metabolic

## Steps
1. NADH + Dihydroxyacetone phosphate + Hydrogen Ion => NAD + Glycerol 3-phosphate; enzyme: Glycerol-3-phosphate dehydrogenase [NAD(+)], cytoplasmic (GPD1)
2. Isoheneicosanoyl-CoA + Glycerol 3-phosphate => Coenzyme A + LPA(i-21:0/0:0); enzyme: Glycerol-3-phosphate acyltransferase 1, mitochondrial (GPAM)
3. Palmityl-CoA + LPA(i-21:0/0:0) => Coenzyme A + PA(i-21:0/16:0); enzyme: 1-acyl-sn-glycerol-3-phosphate acyltransferase alpha (AGPAT1)
4. Water + PA(i-21:0/16:0) => DG(i-21:0/16:0/0:0) + Phosphate; enzyme: Phosphatidate phosphatase LPIN1 (LPIN1)
5. Isohexadecanoyl-CoA + DG(i-21:0/16:0/0:0) => Coenzyme A + TG(i-21:0/16:0/i-16:0); enzyme: Diacylglycerol O-acyltransferase 1 (DGAT1)

## Linked pathways
Glycolysis via Dihydroxyacetone phosphate

## Proteins
Glycerol-3-phosphate acyltransferase 1, mitochondrial (GPAM, Q9HCL2); Glycerol-3-phosphate dehydrogenase [NAD(+)], cytoplasmic (GPD1, P21695); 1-acyl-sn-glycerol-3-phosphate acyltransferase alpha (AGPAT1, Q99943); Diacylglycerol O-acyltransferase 1 (DGAT1, O75907); Phosphatidate phosphatase LPIN1 (LPIN1, Q14693)

## Metabolites
Coenzyme A; DG(i-21:0/16:0/0:0); Dihydroxyacetone phosphate; Glycerol 3-phosphate; Hydrogen Ion; Isoheneicosanoyl-CoA; Isohexadecanoyl-CoA; LPA(i-21:0/0:0); NAD; NADH; PA(i-21:0/16:0); Palmityl-CoA; Phosphate; TG(i-21:0/16:0/i-16:0); Water

## Summary
A triglyceride (TG, triacylglycerol, TAG, or triacylglyceride) is an ester derived from glycerol and three fatty acids. Triglycerides are the main constituents of body fat in humans and other animals, as well as vegetable fat. They are also present in the blood to enable the bidirectional transference of adipose fat and blood glucose from the liver, and are a major component of human skin oils. (Wikipedia) De novo biosynthesis of triglycerides is also known as the phosphatidic acid pathway, and it is mainly associated with the liver and adipose tissue. All membrane-localized enzymes are coloured dark green in the image. First, dihydroxyacetone phosphate (or glycerone phosphate) from glycolysis is used by the cytosolic enzyme glycerol-3-phosphate dehydrogenase [NAD(+)] to synthesize sn-glycerol 3-phosphate. Second, the mitochondrial outer membrane enzyme glycerol-3-phosphate acyltransferase esterifies an acyl-group to the sn-1 position of sn-glycerol 3-phosphate to form 1-acyl-sn-glycerol 3-phosphate (lysophosphatidic acid or LPA). The next three steps are localized to the endoplasmic reticulum membrane. The enzyme 1-acyl-sn-glycerol-3-phosphate acyltransferase converts LPA into phosphatidic acid (1,2-diacyl-sn-glycerol 3-phosphate) by esterifying an acyl-group to the sn-2 position of the glycerol backbone. Next, magnesium-dependent phosphatidate phosphatase catalyzes the conversion of phosphatidic acid into diacylglycerol. Last, the enzyme diacylglycerol O-acyltransferase synthesizes triacylglycerol from diacylglycerol and a fatty acyl-CoA.

## References
PMID 18238778, PMID 21873652, PMID 16214399, PMID 8944226, PMID 24549054, PMID 7772607, PMID 14702039, PMID 17974005